Purine metabolism in Nitrosomonas europaea
Subsystem of iGC535_Benzene (abzuniga22/gem3), a genome-scale metabolic model of Nitrosomonas europaea. It holds 19 reactions and 17 genes.

reaction | equation | compartment | EC | gene rule | PMID
ADSS: Adenylosuccinate synthase | L-Aspartate + GTP + IMP => N6-(1,2-Dicarboxyethyl)-AMP + GDP + 2 H+ + Phosphate | cytosol | 6.3.4.4 | ALW85_RS06670 | -
ADSL1r: Adenylsuccinate lyase | N6-(1,2-Dicarboxyethyl)-AMP => AMP + Fumarate | cytosol | 4.3.2.2 | ALW85_RS10150 | -
ALLTN: Allantoinase | Allantoin + H2O => Allantoate + H+ | cytosol | 3.5.2.5 | ALW85_RS08680 | -
GTPDPK: GTP diphosphokinase | ATP + GTP => AMP + Guanosine 3'-diphosphate 5'-triphosphate + H+ | cytosol | 2.7.6.5 | ALW85_RS01940 | -
IMPC: IMP cyclohydrolase | H2O + IMP <=> 5-Formamido-1-(5-phospho-D-ribosyl)imidazole-4-carboxamide | cytosol | 2.1.2.3, 3.5.4.10 | ALW85_RS04580 | -
AICART: Phosphoribosylaminoimidazolecarboxamide formyltransferase | 10-Formyltetrahydrofolate + 5-Amino-1-(5-Phospho-D-ribosyl)imidazole-4-carboxamide <=> 5-Formamido-1-(5-phospho-D-ribosyl)imidazole-4-carboxamide + 5,6,7,8-Tetrahydrofolate | cytosol | 2.1.2.3 | ALW85_RS04580 | -
GARFT: Phosphoribosylglycinamide formyltransferase | 10-Formyltetrahydrofolate + N1-(5-Phospho-D-ribosyl)glycinamide <=> N2-Formyl-N1-(5-phospho-D-ribosyl)glycinamide + H+ + 5,6,7,8-Tetrahydrofolate | cytosol | 2.1.2.2 | ALW85_RS00485 | -
PRFGS: Phosphoribosylformylglycinamidine synthase | ATP + N2-Formyl-N1-(5-phospho-D-ribosyl)glycinamide + L-Glutamine + H2O => ADP + 2-(Formamido)-N1-(5-phospho-D-ribosyl)acetamidine + L-Glutamate + H+ + Phosphate | cytosol | 6.3.5.3 | ALW85_RS00110 | -
PRAIS: Phosphoribosylaminoimidazole synthase | ATP + 2-(Formamido)-N1-(5-phospho-D-ribosyl)acetamidine => ADP + 5-amino-1-(5-phospho-D-ribosyl)imidazole + 2 H+ + Phosphate | cytosol | 6.3.3.1 | ALW85_RS00490 | -
AIRCr: Phosphoribosylaminoimidazole carboxylase | 5-amino-1-(5-phospho-D-ribosyl)imidazole + CO2 <=> 5-amino-1-(5-phospho-D-ribosyl)imidazole-4-carboxylate + H+ | cytosol | 4.1.1.21 | ALW85_RS04540 | -
PRASCSi: Phosphoribosylaminoimidazolesuccinocarboxamide synthase | 5-amino-1-(5-phospho-D-ribosyl)imidazole-4-carboxylate + L-Aspartate + ATP <=> (S)-2-[5-Amino-1-(5-phospho-D-ribosyl)imidazole-4-carboxamido]succinate + ADP + H+ + Phosphate | cytosol | 6.3.2.6 | ALW85_RS04530 | -
ADSL2r: Adenylosuccinate lyase | (S)-2-[5-Amino-1-(5-phospho-D-ribosyl)imidazole-4-carboxamido]succinate => 5-Amino-1-(5-Phospho-D-ribosyl)imidazole-4-carboxamide + Fumarate | cytosol | 4.3.2.2 | ALW85_RS10150 | -
IMPD: IMP dehydrogenase | H2O + IMP + Nicotinamide adenine dinucleotide => H+ + Nicotinamide adenine dinucleotide - reduced + Xanthosine 5'-phosphate | cytosol | 1.1.1.205 | ALW85_RS00525 | -
GMPS2: GMP synthase | ATP + L-Glutamine + H2O + Xanthosine 5'-phosphate => AMP + L-Glutamate + GMP + 2 H+ + Diphosphate | cytosol | 6.3.5.2 | ALW85_RS00520 | -
GK1: Guanylate kinase (GMP:ATP) | ATP + GMP <=> ADP + GDP | cytosol | 2.7.4.8 | ALW85_RS11780 | -
PPM: Phosphopentomutase | Alpha-D-Ribose 1-phosphate <=> Alpha-D-Ribose 5-phosphate | cytosol | 5.4.2, 5.4.2.2, 5.4.2.7 | ALW85_RS09865 | -
PRPPS: Phosphoribosylpyrophosphate synthetase | ATP + Alpha-D-Ribose 5-phosphate <=> AMP + H+ + 5-Phospho-alpha-D-ribose 1-diphosphate | cytosol | 2.7.6.1 | ALW85_RS09515 | -
GLUPRT: Glutamine phosphoribosyldiphosphate amidotransferase | L-Glutamine + H2O + 5-Phospho-alpha-D-ribose 1-diphosphate => L-Glutamate + Diphosphate + 5-Phospho-beta-D-ribosylamine | cytosol | 2.4.2.14 | ALW85_RS03650 | -
PRAGSr: Phosphoribosylglycinamide synthase | ATP + Glycine + 5-Phospho-beta-D-ribosylamine => ADP + N1-(5-Phospho-D-ribosyl)glycinamide + H+ + Phosphate | cytosol | 6.3.4.13 | ALW85_RS04585 | -